# De Novo Triacylglycerol Biosynthesis TG(i-22:0/a-17:0/8:0) (SMP0042026, PW042930)

Organism: Homo sapiens
Category: Metabolic

## Summary
A triglyceride (TG, triacylglycerol, TAG, or triacylglyceride) is an ester derived from glycerol and three fatty acids. Triglycerides are the main constituents of body fat in humans and other animals, as well as vegetable fat. They are also present in the blood to enable the bidirectional transference of adipose fat and blood glucose from the liver, and are a major component of human skin oils. (Wikipedia) De novo biosynthesis of triglycerides is also known as the phosphatidic acid pathway, and it is mainly associated with the liver and adipose tissue. All membrane-localized enzymes are coloured dark green in the image. First, dihydroxyacetone phosphate (or glycerone phosphate) from glycolysis is used by the cytosolic enzyme glycerol-3-phosphate dehydrogenase [NAD(+)] to synthesize sn-glycerol 3-phosphate. Second, the mitochondrial outer membrane enzyme glycerol-3-phosphate acyltransferase esterifies an acyl-group to the sn-1 position of sn-glycerol 3-phosphate to form 1-acyl-sn-glycerol 3-phosphate (lysophosphatidic acid or LPA). The next three steps are localized to the endoplasmic reticulum membrane. The enzyme 1-acyl-sn-glycerol-3-phosphate acyltransferase converts LPA into phosphatidic acid (1,2-diacyl-sn-glycerol 3-phosphate) by esterifying an acyl-group to the sn-2 position of the glycerol backbone. Next, magnesium-dependent phosphatidate phosphatase catalyzes the conversion of phosphatidic acid into diacylglycerol. Last, the enzyme diacylglycerol O-acyltransferase synthesizes triacylglycerol from diacylglycerol and a fatty acyl-CoA.

## Reactions and transport
1. NADH + Dihydroxyacetone phosphate + Hydrogen Ion => NAD + Glycerol 3-phosphate; enzyme: Glycerol-3-phosphate dehydrogenase [NAD(+)], cytoplasmic (GPD1)
2. Isodocosanoyl-CoA + Glycerol 3-phosphate => Coenzyme A + LPA(i-22:0/0:0); enzyme: Glycerol-3-phosphate acyltransferase 1, mitochondrial (GPAM)
3. Anteisoheptadecanoyl-CoA + LPA(i-22:0/0:0) => Coenzyme A + PA(i-22:0/a-17:0); enzyme: 1-acyl-sn-glycerol-3-phosphate acyltransferase alpha (AGPAT1)
4. Water + PA(i-22:0/a-17:0) => DG(i-22:0/a-17:0/0:0) + Phosphate; enzyme: Phosphatidate phosphatase LPIN1 (LPIN1)
5. DG(i-22:0/a-17:0/0:0) + Octanoyl-CoA => Coenzyme A + TG(i-22:0/a-17:0/8:0); enzyme: Diacylglycerol O-acyltransferase 1 (DGAT1)

## Linked pathways
Glycolysis via Dihydroxyacetone phosphate

## Proteins
Glycerol-3-phosphate acyltransferase 1, mitochondrial (GPAM, Q9HCL2); Glycerol-3-phosphate dehydrogenase [NAD(+)], cytoplasmic (GPD1, P21695); 1-acyl-sn-glycerol-3-phosphate acyltransferase alpha (AGPAT1, Q99943); Diacylglycerol O-acyltransferase 1 (DGAT1, O75907); Phosphatidate phosphatase LPIN1 (LPIN1, Q14693)

## Metabolites
Anteisoheptadecanoyl-CoA; Coenzyme A; DG(i-22:0/a-17:0/0:0); Dihydroxyacetone phosphate; Glycerol 3-phosphate; Hydrogen Ion; Isodocosanoyl-CoA; LPA(i-22:0/0:0); NAD; NADH; Octanoyl-CoA; PA(i-22:0/a-17:0); Phosphate; TG(i-22:0/a-17:0/8:0); Water

## References
PMID 18238778, PMID 21873652, PMID 16214399, PMID 8944226, PMID 24549054, PMID 7772607, PMID 14702039, PMID 17974005